Valine, leucine and isoleucine degradation in Saccharomyces cerevisiae S288C
Subsystem of yeast801 (daiki-ida/FastKnock), a genome-scale metabolic model of Saccharomyces cerevisiae S288C. It holds 49 reactions and 19 genes.

- (2S)-2-isopropyl-3-oxosuccinate + H+ => 4-methyl-2-oxopentanoate + CO2 in the cytoplasm. 2-oxo-4-methyl-3-carboxypentanoate decarboxylation (EC 2.6.1.42), encoded by BAT2 [YJR148W].
- 2-oxoglutarate + L-leucine <=> 4-methyl-2-oxopentanoate + L-glutamate in the cytoplasm. leucine transaminase (EC 2.6.1.42), encoded by BAT2 [YJR148W]. PMID 9748245.
- 2-oxoglutarate + L-isoleucine <=> (S)-3-methyl-2-oxopentanoate + L-glutamate in the cytoplasm. isoleucine transaminase (EC 2.6.1.42), encoded by BAT2 [YJR148W]. PMID 8798704.
- 2-oxoglutarate + L-valine <=> 3-methyl-2-oxobutanoate + L-glutamate in the cytoplasm. valine transaminase (EC 2.6.1.42), encoded by BAT2 [YJR148W]. PMID 9748245.
- (2S)-2-isopropyl-3-oxosuccinate + H+ => 4-methyl-2-oxopentanoate + CO2 in the mitochondrion. 2-oxo-4-methyl-3-carboxypentanoate decarboxylation (EC 2.6.1.42), encoded by BAT1 [YHR208W].
- 2-oxoglutarate + L-leucine <=> 4-methyl-2-oxopentanoate + L-glutamate in the mitochondrion. leucine transaminase (EC 2.6.1.42), encoded by BAT1 [YHR208W]. PMID 8798704.
- 2-oxoglutarate + L-isoleucine <=> (S)-3-methyl-2-oxopentanoate + L-glutamate in the mitochondrion. isoleucine transaminase (EC 2.6.1.42), encoded by BAT1 [YHR208W]. PMID 8798704.
- 2-oxoglutarate + L-valine <=> 3-methyl-2-oxobutanoate + L-glutamate in the mitochondrion. valine transaminase, mitochondiral (EC 2.6.1.42), encoded by BAT1 [YHR208W]. PMID 9748245.
- 2-oxoglutarate + gamma-aminobutyrate => L-glutamate + succinic semialdehyde in the cytoplasm. 4-aminobutyrate transaminase (EC 2.6.1.19), encoded by UGA1 [YGR019W]. PMID 10590462.
- 3-oxooctadecanoyl-CoA + CoA => acetyl-CoA + palmitoyl-CoA in the peroxisome. acetyl-CoA C-acyltransferase (palmitoyl-CoA) (EC 2.3.1.16), encoded by POT1 [YIL160C].
- 3-oxohexacosanoyl-CoA + CoA => acetyl-CoA + tetracosanoyl-CoA in the peroxisome. acetyl-CoA C-acyltransferase (tetracosanoyl-CoA) (EC 2.3.1.16), encoded by POT1 [YIL160C].
- 3-oxopalmitoyl-CoA + CoA => acetyl-CoA + myristoyl-CoA in the peroxisome. acetyl-CoA C-acyltransferase (myristoyl-CoA) (EC 2.3.1.16), encoded by POT1 [YIL160C].
- 2 acetyl-CoA => acetoacetyl-CoA + CoA in the cytoplasm. acetyl-CoA C-acetyltransferase (EC 2.3.1.9), encoded by ERG10 [YPL028W].
- acetoacetyl-CoA + acetyl-CoA + H2O => 3-hydroxy-3-methylglutaryl-CoA + CoA + H+ in the cytoplasm. hydroxymethylglutaryl CoA synthase (EC 2.3.3.10), encoded by ERG13 [YML126C].
- 3-oxotetradecanoyl-CoA + CoA => acetyl-CoA + lauroyl-CoA in the peroxisome. acetyl-CoA C-acyltransferase (lauroyl-CoA) (EC 2.3.1.16), encoded by POT1 [YIL160C].
- 3-oxodecanoyl-CoA + CoA => acetyl-CoA + octanoyl-CoA in the peroxisome. acetyl-CoA C-acyltransferase (octanoyl-CoA) (EC 2.3.1.16), encoded by POT1 [YIL160C].
- 3-oxolauroyl-CoA + CoA => acetyl-CoA + decanoyl-CoA in the peroxisome. acetyl-CoA C-acyltransferase (decanoyl-CoA) (EC 2.3.1.16), encoded by POT1 [YIL160C].
- acetaldehyde + H2O + NADP(+) => acetate + 2 H+ + NADPH in the cytoplasm. aldehyde dehydrogenase (acetaldehyde, NADP) (EC 1.2.1.4), encoded by ALD6 [YPL061W]. PMID 15256563.
- acetaldehyde + H2O + NAD => acetate + 2 H+ + NADH in the mitochondrion. aldehyde dehydrogenase (acetylaldehyde, NAD) (EC 1.2.1.5), encoded by ALD4 [YOR374W]. PMID 15256563.
- acetaldehyde + H2O + NADP(+) => acetate + 2 H+ + NADPH in the mitochondrion. aldehyde dehydrogenase (acetylaldehyde, NADP) (EC 1.2.1.5), encoded by ALD5 [YER073W] or ALD4 [YOR374W]. PMID 15256563.
- H2O + indol-3-ylacetaldehyde + NAD => 2 H+ + indole-3-acetate + NADH in the mitochondrion. aldehyde dehydrogenase (indole-3-acetaldehyde, NAD) (EC 1.2.1.5), encoded by ALD4 [YOR374W].
- H2O + indol-3-ylacetaldehyde + NADP(+) => 2 H+ + indole-3-acetate + NADPH in the cytoplasm. aldehyde dehydrogenase (indole-3-acetaldehyde, NADP) (EC 1.2.1.4), encoded by ALD6 [YPL061W].
- H2O + indol-3-ylacetaldehyde + NADP(+) => 2 H+ + indole-3-acetate + NADPH in the mitochondrion. aldehyde dehydrogenase (indole-3-acetaldehyde, NADP) (EC 1.2.1.5), encoded by ALD5 [YER073W] or ALD4 [YOR374W]. PMID 9675847.
- 4-aminobutanal + H2O + NAD => gamma-aminobutyrate + 2 H+ + NADH in the mitochondrion. Aminobutyraldehyde dehydrogenase (EC 1.2.1.5), encoded by ALD4 [YOR374W].
- L-glycine + NAD + THF => 5,10-methylenetetrahydrofolate + ammonium + CO2 + NADH in the mitochondrion. glycine cleavage system (EC 1.4.4.2, 1.8.1.4, 2.1.2.10), encoded by GCV3 [YAL044C] and GCV1 [YDR019C] and LPD1 [YFL018C] and GCV2 [YMR189W].
- CoA + NAD + pyruvate => acetyl-CoA + CO2 + NADH in the mitochondrion. pyruvate dehydrogenase (EC 1.2.4.1, 1.8.1.4, 2.3.1.12), encoded by PDB1 [YBR221C] and PDA1 [YER178W] and LPD1 [YFL018C] and PDX1 [YGR193C] and LAT1 [YNL071W]. PMID 8433986.
- 2 acetyl-CoA => acetoacetyl-CoA + CoA in the mitochondrion. acetyl-CoA C-acetyltransferase (EC 2.3.1.9), encoded by ERG10 [YPL028W].
- acetoacetyl-CoA + acetyl-CoA + H2O => 3-hydroxy-3-methylglutaryl-CoA + CoA + H+ in the mitochondrion. hydroxymethylglutaryl CoA synthase (EC 2.3.3.10), encoded by ERG13 [YML126C].
- 5,10-methenyl-THF + H2O => 5-formyltetrahydrofolic acid + H+ in the mitochondrion. tetrahydrofolate aminomethyltransferase (EC 1.4.4.2, 1.8.1.4, 2.1.2.10), encoded by GCV3 [YAL044C] and GCV1 [YDR019C] and LPD1 [YFL018C] and GCV2 [YMR189W].
- CoA + acetoacetyl-CoA => 2 acetyl-CoA in the peroxisome. acetyl-CoA C-acyltransferase (acetyl-CoA) (EC 2.3.1.16), encoded by POT1 [YIL160C]. PMID 12697341.
- CoA + 3-oxohexanoyl-CoA => acetyl-CoA + butanoyl-CoA in the peroxisome. acetyl-CoA C-acyltransferase (butanoyl-CoA) (EC 2.3.1.16), encoded by POT1 [YIL160C]. PMID 12697341.
- CoA + 3-oxooctanoyl-CoA => acetyl-CoA + hexanoyl-CoA in the peroxisome. acetyl-CoA C-acyltransferase (hexanoyl-CoA) (EC 2.3.1.16), encoded by POT1 [YIL160C]. PMID 12697341.
- CoA + 3-oxoicosanoyl-CoA => acetyl-CoA + stearoyl-CoA in the peroxisome. acetyl-CoA C-acyltransferase (stearoyl-CoA) (EC 2.3.1.16), encoded by POT1 [YIL160C]. PMID 12697341.
- CoA + 3-oxodocosanoyl-CoA => acetyl-CoA + icosanoyl-CoA in the peroxisome. acetyl-CoA C-acyltransferase (icosanoyl-CoA) (EC 2.3.1.16), encoded by POT1 [YIL160C]. PMID 12697341.
- CoA + 3-oxotetracosanoyl-CoA => acetyl-CoA + docosanoyl-CoA in the peroxisome. acetyl-CoA C-acyltransferase (docosanoyl-CoA) (EC 2.3.1.16), encoded by POT1 [YIL160C]. PMID 12697341.
- CoA + 3-oxo-cis-hexadec-9-enoyl-CoA => acetyl-CoA + cis-tetradec-7-enoyl-CoA in the peroxisome. acetyl-CoA C-acyltransferase (cis-tetradec-7-enoyl-CoA) (EC 2.3.1.16), encoded by POT1 [YIL160C]. PMID 12697341.
- CoA + 3-oxo-cis-tetradec-7-enoyl-CoA => acetyl-CoA + cis-dodec-5-enoyl-CoA in the peroxisome. acetyl-CoA C-acyltransferase (cis-dodec-5-enoyl-CoA) (EC 2.3.1.16), encoded by POT1 [YIL160C]. PMID 12697341.
- CoA + 3-oxo-cis-dodec-5-enoyl-CoA => acetyl-CoA + cis-dec-3-enoyl-CoA in the peroxisome. acetyl-CoA C-acyltransferase (cis-dec-3-enoyl-CoA) (EC 2.3.1.16), encoded by POT1 [YIL160C]. PMID 12697341.
- CoA + 3-oxo-cis-octadec-9-enoyl-CoA => acetyl-CoA + cis-hexadec-7-enoyl-CoA in the peroxisome. acetyl-CoA C-acyltransferase (cis-hexadec-7-enoyl-CoA) (EC 2.3.1.16), encoded by POT1 [YIL160C]. PMID 12697341.
- CoA + 3-oxo-cis-hexadec-7-enoyl-CoA => acetyl-CoA + cis-tetradec-5-enoyl-CoA in the peroxisome. acetyl-CoA C-acyltransferase (cis-tetradec-5-enoyl-CoA) (EC 2.3.1.16), encoded by POT1 [YIL160C]. PMID 12697341.
- CoA + 3-oxo-cis-tetradec-5-enoyl-CoA => acetyl-CoA + cis-dodec-3-enoyl-CoA in the peroxisome. acetyl-CoA C-acyltransferase (cis-dodec-3-enoyl-CoA) (EC 2.3.1.16), encoded by POT1 [YIL160C]. PMID 12697341.
- H+ + L-glycine + lipoamide => CO2 + S(8)-aminomethyldihydrolipoamide in the mitochondrion. glycine-cleavage complex (lipoamide) (EC 1.4.4.2, 1.8.1.4, 2.1.2.10), encoded by GCV3 [YAL044C] and GCV1 [YDR019C] and LPD1 [YFL018C] and GCV2 [YMR189W].
- S(8)-aminomethyldihydrolipoamide + THF => 5,10-methylenetetrahydrofolate + ammonium + dihydrolipoamide in the mitochondrion. glycine-cleavage system (lipoamide) (EC 1.4.4.2, 1.8.1.4, 2.1.2.10), encoded by GCV3 [YAL044C] and GCV1 [YDR019C] and LPD1 [YFL018C] and GCV2 [YMR189W].
- dihydrolipoamide + NAD => H+ + lipoamide + NADH in the mitochondrion. glycine-cleavage complex (lipoamide) (EC 1.2.4.2, 1.4.4.2, 1.8.1.4, 2.1.2.10, 2.3.1.61), encoded by (GCV3 [YAL044C] and GCV1 [YDR019C] and LPD1 [YFL018C] and GCV2 [YMR189W]) or (KGD2 [YDR148C] and LPD1 [YFL018C] and KGD1 [YIL125W]).
- 2-oxoglutarate + H+ + lipoamide => CO2 + S(8)-succinyldihydrolipoamide in the mitochondrion. oxoglutarate dehydrogenase (lipoamide) (EC 1.2.4.2, 1.8.1.4, 2.3.1.61), encoded by KGD2 [YDR148C] and LPD1 [YFL018C] and KGD1 [YIL125W]. PMID 10224250.
- CoA + S(8)-succinyldihydrolipoamide => dihydrolipoamide + succinyl-CoA in the mitochondrion. oxoglutarate dehydrogenase (dihydrolipoamide S-succinyltransferase) (EC 1.2.4.2, 1.8.1.4, 2.3.1.61), encoded by KGD2 [YDR148C] and LPD1 [YFL018C] and KGD1 [YIL125W]. PMID 2178788.
- H+ + L-glycine + lipoylprotein => CO2 + S(8)-aminomethyldihydrolipoylprotein in the mitochondrion. glycine-cleavage complex (lipoylprotein) (EC 1.4.4.2, 1.8.1.4, 2.1.2.10), encoded by GCV3 [YAL044C] and GCV1 [YDR019C] and LPD1 [YFL018C] and GCV2 [YMR189W].
- S(8)-aminomethyldihydrolipoylprotein + THF => 5,10-methylenetetrahydrofolate + ammonium + dihydrolipoylprotein in the mitochondrion. glycine-cleavage complex (lipoylprotein) (EC 1.4.4.2, 1.8.1.4, 2.1.2.10), encoded by GCV3 [YAL044C] and GCV1 [YDR019C] and LPD1 [YFL018C] and GCV2 [YMR189W].
- dihydrolipoylprotein + NAD => H+ + lipoylprotein + NADH in the mitochondrion. glycine-cleavage complex (lipoylprotein) (EC 1.4.4.2, 1.8.1.4, 2.1.2.10), encoded by GCV3 [YAL044C] and GCV1 [YDR019C] and LPD1 [YFL018C] and GCV2 [YMR189W].